Path2Models BMID000000142745: Aflatoxin biosynthesis
Organism: Chlamydia psittaci VS225
1 reaction and 3 genes.
The model assigns no subsystems; reactions are grouped by the KEGG pathway of their KEGG reaction, so a group may be only a fragment of its pathway. Arrows are two-way because the pipeline did not curate directions.

1. Acetyl-CoA:carbon-dioxide ligase (ADP-forming) (MNXR358_i), EC 6.4.1.2
   H(+) + malonyl-CoA(5-) + ADP + phosphate <-> acetyl-CoA(4-) + ATP + bicarbonate  (intracellular)
   Genes: B600_0403 or B600_0442 or B600_0641
   KEGG R00742